One subsystem of 1496.5909.PATRIC.KEGGprot.bhi (csbl/cdifficile_diet_interactions), a genome-scale metabolic model of an organism or community that the file does not name: 8 reactions and 9 genes.
The model file names no subsystems; reactions are grouped by the subsystem or pathway that their identifiers have in BiGG, VMH, KEGG or MetaCyc, so a group may be only a fragment of its pathway.
Gene identifiers with a prefix, such as dsf:UWK_01734, appear to be sequence matches in KEGG and can belong to other species.

- UDP-N-acetylmuramoyl-L-alanyl-D-glutamyl-L-lysine + ATP + Ala-Ala <-> UDP-N-acetylmuramoyl-L-alanyl-D-glutamyl-L-lysyl-D-alanyl-D-alanine + ADP + Phosphate + H+ in the cytosol. Udp-N-Acetylmuramoyl-L-Alanyl-D-Glutamyl-L-Lysine:Alanyl-D-Alanine Ligase (Adp-Forming) (EC 6.3.2.10), encoded by dsf:UWK_01734 or halk:CUU95_12670 or thu:AC731_011185 or cdc:CD196_2496.
- Bactoprenyl diphosphate + H2O -> Phosphate + 2 H+ + Undecaprenylphosphate in the cytosol. Undecaprenyl-diphosphate phosphohydrolase (EC 3.6.1.27), encoded by cdc:CD196_2774 or cdc:CD196_1195.
- UDPMurAc(oyl-L-Ala-D-gamma-Glu-L-Lys-D-Ala-D-Ala) + Undecaprenylphosphate <-> MurAc(oyl-L-Ala-D-gamma-Glu-L-Lys-D-Ala-D-Ala)-diphospho- undecaprenol + UMP in the cytosol. Udpmurac(Oyl-L-Ala-D-Gamma-Glu-L-Lys-D-Ala-D-Ala):Undecaprenyl-Phosphate Phospho-N-Acetylmuramoyl-Pentapeptide-Transferase (EC 2.7.8.13), encoded by pdc:CDIF630_02908.
- Undecaprenylphosphate + UDP-N-acetylmuramoyl-L-alanyl-D-glutamyl-6-carboxy-L-lysyl-D-alanyl- D-alanine <-> UMP + Undecaprenyl-diphospho-N-acetylmuramoyl-L-alanyl-D-glutamyl-meso-2-6-diaminopimeloyl-D-alanyl-D-alanine in the cytosol. Udp-N-Acetylmuramoyl-L-Alanyl-Gamma-D-Glutamyl-Meso-2,6-Diaminopimeloyl-D-Alanyl-D-Alanine:Undecaprenyl-Phosphate Phospho-N-Acetylmuramoyl-Pentapeptide-Transferase (EC 2.7.8.13), encoded by pdc:CDIF630_02908.
- Undecaprenyl-diphospho-N-acetylmuramoyl-L-alanyl-D-glutamyl-meso-2-6-diaminopimeloyl-D-alanyl-D-alanine + UDP-N-acetylglucosamine <-> Undecaprenyl-diphospho-N-acetylmuramoyl--N-acetylglucosamine-L-ala-D-glu-meso-2-6-diaminopimeloyl-D-ala-D-ala + UDP in the cytosol. Udp-N-Acetyl-D-Glucosamine:Undecaprenyl-Diphospho-N-Acetylmuramoyl-L-Alanyl-Gamma-D-Glutamyl-Meso-2,6-Diaminopimeloyl-D-Alanyl-D-Alanine 4-Beta-N-Acetylglucosaminlytransferase (EC 2.4.1.227), encoded by lxy:O159_16300 or pdc:CDIF630_02905.
- MurAc(oyl-L-Ala-D-gamma-Glu-L-Lys-D-Ala-D-Ala)-diphospho- undecaprenol + UDP-N-acetylglucosamine <-> Undecaprenyl-diphospho-N-acetylmuramoyl-(N-acetylglucosamine)-L-alanyl-gamma-D-glutamyl-L-lysyl-D-alanyl-D-alanine + UDP in the cytosol. Udp-N-Acetyl-D-Glucosamine:N-Acetyl-Alpha-D-Muramyl(Oyl-L-Ala-Gamma-D-Glu-L-Lys-D-Ala-D-Ala)-Diphosphoundecaprenol 4-Beta-N-Acetylglucosaminlytransferase (EC 2.4.1.227), encoded by lxy:O159_16300 or pdc:CDIF630_02905.
- ATP + L-Lysine + UDP-N-acetylmuramoyl-L-alanyl-D-glutamate -> UDP-N-acetylmuramoyl-L-alanyl-gamma-D-glutamyl-L-lysine + ADP + Phosphate + H+ in the cytosol. UDP-N-acetylmuramoyl-L-alanyl-D-glutamate:L-lysine ligase (EC 6.3.2.7), no gene assigned.
- ATP + Ala-Ala + UDP-N-acetylmuramoyl-L-alanyl-gamma-D-glutamyl-L-lysine -> UDPMurAc(oyl-L-Ala-D-gamma-Glu-L-Lys-D-Ala-D-Ala) + ADP + Phosphate + H+ in the cytosol. UDP-N-acetylmuramoyl-L-alanyl-D-glutamyl-L-lysine:alanyl-D-alanine (EC 6.3.2.10), no gene assigned.

Genes: dsf:UWK_01734, halk:CUU95_12670, thu:AC731_011185, cdc:CD196_2496, lxy:O159_16300, pdc:CDIF630_02905, pdc:CDIF630_02908, cdc:CD196_2774, cdc:CD196_1195

Subsystem: Peptidoglycan biosynthesis